One subsystem of EMBL GEMs Escherichia coli UMN026, a genome-scale metabolic model of Escherichia coli UMN026: 308 reactions and 287 genes (part 1 of 2).
The model file names no subsystems; reactions are grouped by the subsystem or pathway that their identifiers have in BiGG, VMH, KEGG or MetaCyc, so a group may be only a fragment of its pathway.

1. 1,2 diacylglycerol transport via flipping (periplasm to cytoplasm, n-C16:1)
   1,2-Diacyl-sn-glycerol (dihexadec-9-enoyl, n-C16:1) [periplasm] => 1,2-Diacyl-sn-glycerol (dihexadec-9-enoyl, n-C16:1) [cytosol]

2. 1,2 diacylglycerol transport via flipping (periplasm to cytoplasm, n-C18:1)
   1,2-Diacyl-sn-glycerol (dioctadec-11-enoyl, n-C18:1) [periplasm] => 1,2-Diacyl-sn-glycerol (dioctadec-11-enoyl, n-C18:1) [cytosol]

3. (R)-Propane-1,2-diol facilitated transport (periplasm)
   (R)-Propane-1,2-diol [periplasm] <=> (R)-Propane-1,2-diol [cytosol]

4. (S)-Propane-1,2-diol facilitated transport (periplasm)
   (S)-Propane-1,2-diol [periplasm] <=> (S)-Propane-1,2-diol [cytosol]
   Genes: YP_002413049.2

5. 1,4-alpha-D-glucan transport via ABC system (periplasm)
   ATP [cytosol] + H2O [cytosol] + 1,4-alpha-D-glucan [periplasm] => 1,4-alpha-D-glucan [cytosol] + ADP [cytosol] + H+ [cytosol] + Phosphate [cytosol]
   Genes: YP_002415173.1 and YP_002415174.1 and YP_002415175.1 and YP_002415176.1

6. 2,3-diaminopropionate transport in via proton symport
   2,3-diaminopropionate [periplasm] + H+ [periplasm] => 2,3-diaminopropionate [cytosol] + H+ [cytosol]

7. 2-Acyl-sn-glycero-3-phosphatidate (n-C12:0) transporter via facilitated diffusion (periplasm)
   2-dodecanoyl-sn-glycerol 3-phosphate [periplasm] => 2-dodecanoyl-sn-glycerol 3-phosphate [cytosol]
   Genes: YP_002413848.1

8. 2-Acyl-sn-glycero-3-phosphatidate (n-C14:0) transporter via facilitated diffusion (periplasm)
   2-tetradecanoyl-sn-glycerol 3-phosphate [periplasm] => 2-tetradecanoyl-sn-glycerol 3-phosphate [cytosol]
   Genes: YP_002413848.1

9. 2-Acyl-sn-glycero-3-phosphatidate (n-C14:1) transporter via facilitated diffusion (periplasm)
   2-tetradec-7-enoyl-sn-glycerol 3-phosphate [periplasm] => 2-tetradec-7-enoyl-sn-glycerol 3-phosphate [cytosol]
   Genes: YP_002413848.1

10. 2-Acyl-sn-glycero-3-phosphatidate (n-C16:0) transporter via facilitated diffusion (periplasm)
   2-hexadecanoyl-sn-glycerol 3-phosphate [periplasm] => 2-hexadecanoyl-sn-glycerol 3-phosphate [cytosol]
   Genes: YP_002413848.1

11. 2-Acyl-sn-glycero-3-phosphatidate (n-C16:1) transporter via facilitated diffusion (periplasm)
   2-hexadec-9-enoyl-sn-glycerol 3-phosphate [periplasm] => 2-hexadec-9-enoyl-sn-glycerol 3-phosphate [cytosol]
   Genes: YP_002413848.1

12. 2-Acyl-sn-glycero-3-phosphatidate (n-C18:0) transporter via facilitated diffusion (periplasm)
   2-octadecanoyl-sn-glycerol 3-phosphate [periplasm] => 2-octadecanoyl-sn-glycerol 3-phosphate [cytosol]
   Genes: YP_002413848.1

13. 2-Acyl-sn-glycero-3-phosphatidate (n-C18:1) transporter via facilitated diffusion (periplasm)
   2-octadec-11-enoyl-sn-glycerol 3-phosphate [periplasm] => 2-octadec-11-enoyl-sn-glycerol 3-phosphate [cytosol]
   Genes: YP_002413848.1

14. 2-Acyl-sn-glycero-3-phosphoethanolamine (n-C12:0) transporter via facilitated diffusion (periplasm)
   2-Acyl-sn-glycero-3-phosphoethanolamine (n-C12:0) [periplasm] => 2-Acyl-sn-glycero-3-phosphoethanolamine (n-C12:0) [cytosol]
   Genes: YP_002413848.1

15. 2-Acyl-sn-glycero-3-phosphoethanolamine (n-C14:0) transporter via facilitated diffusion (periplasm)
   2-Acyl-sn-glycero-3-phosphoethanolamine (n-C14:0) [periplasm] => 2-Acyl-sn-glycero-3-phosphoethanolamine (n-C14:0) [cytosol]
   Genes: YP_002413848.1

16. 2-Acyl-sn-glycero-3-phosphoethanolamine (n-C14:1) transporter via facilitated diffusion (periplasm)
   2-Acyl-sn-glycero-3-phosphoethanolamine (n-C14:1) [periplasm] => 2-Acyl-sn-glycero-3-phosphoethanolamine (n-C14:1) [cytosol]
   Genes: YP_002413848.1

17. 2-Acyl-sn-glycero-3-phosphoethanolamine (n-C16:0) transporter via facilitated diffusion (periplasm)
   2-Acyl-sn-glycero-3-phosphoethanolamine (n-C16:0) [periplasm] => 2-Acyl-sn-glycero-3-phosphoethanolamine (n-C16:0) [cytosol]
   Genes: YP_002413848.1

18. 2-Acyl-sn-glycero-3-phosphoethanolamine (n-C16:1) transporter via facilitated diffusion (periplasm)
   2-Acyl-sn-glycero-3-phosphoethanolamine (n-C16:1) [periplasm] => 2-Acyl-sn-glycero-3-phosphoethanolamine (n-C16:1) [cytosol]
   Genes: YP_002413848.1

19. 2-Acyl-sn-glycero-3-phosphoethanolamine (n-C18:0) transporter via facilitated diffusion (periplasm)
   2-Acyl-sn-glycero-3-phosphoethanolamine (n-C18:0) [periplasm] => 2-Acyl-sn-glycero-3-phosphoethanolamine (n-C18:0) [cytosol]
   Genes: YP_002413848.1

20. 2-Acyl-sn-glycero-3-phosphoethanolamine (n-C18:1) transporter via facilitated diffusion (periplasm)
   2-Acyl-sn-glycero-3-phosphoethanolamine (n-C18:1) [periplasm] => 2-Acyl-sn-glycero-3-phosphoethanolamine (n-C18:1) [cytosol]
   Genes: YP_002413848.1

21. 2-Acyl-sn-glycero-3-phosphoglycerol (n-C12:0) transporter via facilitated diffusion (periplasm)
   2-Acyl-sn-glycero-3-phosphoglycerol (n-C12:0) [periplasm] => 2-Acyl-sn-glycero-3-phosphoglycerol (n-C12:0) [cytosol]
   Genes: YP_002413848.1

22. 2-Acyl-sn-glycero-3-phosphoglycerol (n-C14:0) transporter via facilitated diffusion (periplasm)
   2-Acyl-sn-glycero-3-phosphoglycerol (n-C14:0) [periplasm] => 2-Acyl-sn-glycero-3-phosphoglycerol (n-C14:0) [cytosol]
   Genes: YP_002413848.1

23. 2-Acyl-sn-glycero-3-phosphoglycerol (n-C14:1) transporter via facilitated diffusion (periplasm)
   2-Acyl-sn-glycero-3-phosphoglycerol (n-C14:1) [periplasm] => 2-Acyl-sn-glycero-3-phosphoglycerol (n-C14:1) [cytosol]
   Genes: YP_002413848.1

24. 2-Acyl-sn-glycero-3-phosphoglycerol (n-C16:0) transporter via facilitated diffusion (periplasm)
   2-Acyl-sn-glycero-3-phosphoglycerol (n-C16:0) [periplasm] => 2-Acyl-sn-glycero-3-phosphoglycerol (n-C16:0) [cytosol]
   Genes: YP_002413848.1

25. 2-Acyl-sn-glycero-3-phosphoglycerol (n-C16:1) transporter via facilitated diffusion (periplasm)
   2-Acyl-sn-glycero-3-phosphoglycerol (n-C16:1) [periplasm] => 2-Acyl-sn-glycero-3-phosphoglycerol (n-C16:1) [cytosol]
   Genes: YP_002413848.1

26. 2-Acyl-sn-glycero-3-phosphoglycerol (n-C18:0) transporter via facilitated diffusion (periplasm)
   2-Acyl-sn-glycero-3-phosphoglycerol (n-C18:0) [periplasm] => 2-Acyl-sn-glycero-3-phosphoglycerol (n-C18:0) [cytosol]
   Genes: YP_002413848.1

27. 2-Acyl-sn-glycero-3-phosphoglycerol (n-C18:1) transporter via facilitated diffusion (periplasm)
   2-Acyl-sn-glycero-3-phosphoglycerol (n-C18:1) [periplasm] => 2-Acyl-sn-glycero-3-phosphoglycerol (n-C18:1) [cytosol]
   Genes: YP_002413848.1

28. D Glycerate 2 phosphate phosphate antiporter periplasm
   Phosphate [cytosol] + D-Glycerate 2-phosphate [periplasm] => D-Glycerate 2-phosphate [cytosol] + Phosphate [periplasm]

29. 3-hydroxypropionate transport via proton symport (periplasm)
   3-Hydroxypropanoate [cytosol] + H+ [cytosol] => 3-Hydroxypropanoate [periplasm] + H+ [periplasm]

30. 3 Phospho D glycerate phosphate antiporter periplasm
   Phosphate [cytosol] + 3-Phospho-D-glycerate [periplasm] => 3-Phospho-D-glycerate [cytosol] + Phosphate [periplasm]

31. 4 hydroxyphenylacetate transport in via proton symport periplasm
   H+ [periplasm] + 4-Hydroxyphenylacetate [periplasm] => H+ [cytosol] + 4-Hydroxyphenylacetate [cytosol]
   Genes: YP_002413149.1 or YP_002413298.1 or YP_002415545.1

32. 4-hydroxy-L-threonine transport
   H+ [periplasm] + 4-Hydroxy-L-threonine [periplasm] <=> 4-Hydroxy-L-threonine [cytosol] + H+ [cytosol]
   Genes: YP_002414259.1

33. 5-Dehydro-D-gluconate transport via proton symport, reversible (periplasm)
   5-Dehydro-D-gluconate [periplasm] + H+ [periplasm] <=> 5-Dehydro-D-gluconate [cytosol] + H+ [cytosol]
   Genes: YP_002415390.1

34. 5-Methylthio-D-ribose transport via proton symport (periplasm)
   5-Methylthio-D-ribose [cytosol] + H+ [cytosol] => 5-Methylthio-D-ribose [periplasm] + H+ [periplasm]

35. Acetoacetate transport via proton symport  (periplasm)
   Acetoacetate [periplasm] + H+ [periplasm] <=> Acetoacetate [cytosol] + H+ [cytosol]
   Genes: YP_002413273.1

36. Acetaldehyde reversible transport (periplasm)
   Acetaldehyde [periplasm] <=> Acetaldehyde [cytosol]
   Genes: none (spontaneous)

37. N-Acetyl-D-glucosamine transport via PEP:Pyr PTS  (periplasm)
   Phosphoenolpyruvate [cytosol] + N-Acetyl-D-glucosamine [periplasm] => N-Acetyl-D-glucosamine 6-phosphate [cytosol] + Pyruvate [cytosol]
   Genes: (YP_002411522.1 and YP_002413442.1 and YP_002413443.1) or (YP_002412031.1 and YP_002413442.1 and YP_002413444.1) or (YP_002412031.1 and YP_002413442.1 and YP_002413443.1 and YP_002413444.1)

38. N-acetyl-D-mannosamine transport via PTS  (periplasm)
   Phosphoenolpyruvate [cytosol] + N-Acetyl-D-mannosamine [periplasm] => N-Acetyl-D-mannosamine 6-phosphate [cytosol] + Pyruvate [cytosol]
   Genes: (YP_002413442.1 and YP_002415156.1 and YP_002415157.1 and YP_002415158.1) or (YP_002412834.1 and YP_002412835.1 and YP_002412836.4 and YP_002413442.1 and YP_002413443.1)

39. N-acetylmuramate transport via PEP:Pyr PTS (periplasm)
   Phosphoenolpyruvate [cytosol] + N-Acetylmuramate [periplasm] => N-acetylmuramate 6-phosphate [cytosol] + Pyruvate [cytosol]
   Genes: YP_002413442.1 and YP_002413443.1 and YP_002413444.1 and YP_002413455.1

40. N-acetylneuraminate proton symport (periplasm)
   N-Acetylneuraminate [periplasm] + H+ [periplasm] => N-Acetylneuraminate [cytosol] + H+ [cytosol]
   Genes: YP_002414054.1 or YP_002414357.1

41. Cisaconitate transport periplasm
   Cis-Aconitate [periplasm] => Cis-Aconitate [cytosol]

42. O-Acetyl-L-serine export via facilitated transport
   O-Acetyl-L-serine [cytosol] => O-Acetyl-L-serine [periplasm]
   Genes: YP_002412536.1 or YP_002412971.1 or YP_002413602.1

43. Na+/Acetate symport (periplasm)
   Acetate [periplasm] + Sodium [periplasm] <=> Acetate [cytosol] + Sodium [cytosol]
   Genes: YP_002415208.1

44. Adenine transport via proton symport (reversible) (periplasm)
   Adenine [periplasm] + H+ [periplasm] <=> Adenine [cytosol] + H+ [cytosol]
   Genes: YP_002414807.1 or YP_002414825.1 or YP_002414880.1

45. Adenosine transport in via proton symport (periplasm)
   Adenosine [periplasm] + H+ [periplasm] <=> Adenosine [cytosol] + H+ [cytosol]
   Genes: YP_002413429.1 or YP_002414001.1

46. 2-oxoglutarate reversible transport via symport (periplasm)
   2-Oxoglutarate [periplasm] + H+ [periplasm] <=> 2-Oxoglutarate [cytosol] + H+ [cytosol]
   Genes: YP_002413612.1

47. L-alanine transport via ABC system (periplasm)
   ATP [cytosol] + H2O [cytosol] + L-Alanine [periplasm] => ADP [cytosol] + L-Alanine [cytosol] + H+ [cytosol] + Phosphate [cytosol]
   Genes: YP_002414567.1 and YP_002414568.1 and YP_002414569.1 and YP_002414570.1 and YP_002414573.1

48. D-alanyl-D-alanine (DalaDala) transport via ABC system (periplasm)
   ATP [cytosol] + H2O [cytosol] + D-Alanyl-D-alanine [periplasm] => ADP [cytosol] + D-Alanyl-D-alanine [cytosol] + H+ [cytosol] + Phosphate [cytosol]
   Genes: (YP_002412338.1 and YP_002412340.1 and YP_002412342.1 and YP_002413229.1 and YP_002415232.1) or (YP_002412473.1 and YP_002412474.1 and YP_002412475.1 and YP_002412476.1 and YP_002412477.1) or (YP_002414692.1 and YP_002414693.1 and YP_002414694.1 and YP_002414695.1 and YP_002414697.1)

49. L-alanine transport in via proton symport (periplasm)
   L-Alanine [periplasm] + H+ [periplasm] => L-Alanine [cytosol] + H+ [cytosol]
   Genes: YP_002414952.1 or YP_002415339.1

50. L-alanine transport in via sodium symport (periplasm)
   L-Alanine [periplasm] + Sodium [periplasm] => L-Alanine [cytosol] + Sodium [cytosol]
   Genes: YP_002410787.1

51. Allantoin transport in via proton symport (periplasm)
   Allantoin [periplasm] + H+ [periplasm] <=> Allantoin [cytosol] + H+ [cytosol]
   Genes: YP_002411314.1

52. Arbutin transport via PEP:Pyr PTS (periplasm)
   Phosphoenolpyruvate [cytosol] + Arbutin [periplasm] => Arbutin 6-phosphate [cytosol] + Pyruvate [cytosol]
   Genes: (YP_002413442.1 and YP_002413443.1 and YP_002413728.1) or (YP_002413442.1 and YP_002413443.1 and YP_002413729.1)

53. L-ascorbate transport via PEP:Pyr PTS (periplasm)
   Phosphoenolpyruvate [cytosol] + L-Ascorbate [periplasm] => L-ascorbate-6-phosphate [cytosol] + Pyruvate [cytosol]
   Genes: (YP_002411803.1 and YP_002413442.1 and YP_002413443.1 and YP_002415324.1 and YP_002415325.1) or (YP_002413442.1 and YP_002413443.1 and YP_002413965.1 and YP_002415323.1 and YP_002415324.1) or (YP_002413442.1 and YP_002413443.1 and YP_002415323.1 and YP_002415324.1 and YP_002415325.1)

54. L-asparagine reversible transport via proton symport (periplasm)
   L-Asparagine [periplasm] + H+ [periplasm] <=> L-Asparagine [cytosol] + H+ [cytosol]
   Genes: YP_002412441.1

55. Arsenite efflux via ATP hydrolysis (periplasm), EC 3.6.3.16
   Arsenite [cytosol] + ATP [cytosol] + H2O [cytosol] => ADP [cytosol] + H+ [cytosol] + Phosphate [cytosol] + Arsenite [periplasm]
   Genes: YP_002414641.1

56. Arsenate reversible transport via symport (periplasm)
   H+ [periplasm] + Arsenate [periplasm] <=> Arsenate [cytosol] + H+ [cytosol]

57. L-aspartate transport via ABC system (periplasm), EC 3.6.3.21
   ATP [cytosol] + H2O [cytosol] + L-Aspartate [periplasm] => ADP [cytosol] + L-Aspartate [cytosol] + H+ [cytosol] + Phosphate [cytosol]
   Genes: (YP_002411505.1 and YP_002411506.1 and YP_002411507.1 and YP_002411508.1) or (YP_002414402.1 and YP_002414403.1 and YP_002414404.1 and YP_002414405.1)

58. Aspartate transport via proton symport (2 H) (periplasm)
   L-Aspartate [periplasm] + 2 H+ [periplasm] => L-Aspartate [cytosol] + 2 H+ [cytosol]
   Genes: YP_002414681.1

59. L-asparate transport via proton symport (3 H) (periplasm)
   L-Aspartate [periplasm] + 3 H+ [periplasm] => L-Aspartate [cytosol] + 3 H+ [cytosol]
   Genes: YP_002415257.1 or YP_002415272.1

60. L-aspartate transport in via proton symport (periplasm)
   L-Aspartate [periplasm] + H+ [periplasm] => L-Aspartate [cytosol] + H+ [cytosol]
   Genes: YP_002411569.1 or YP_002415218.1

61. Beta-alanine transport in via proton symport (periplasm)
   Beta-Alanine [periplasm] + H+ [periplasm] => Beta-Alanine [cytosol] + H+ [cytosol]
   Genes: YP_002414952.1 or YP_002415339.1

62. Butanesulfonate transport via ABC system (periplasm)
   ATP [cytosol] + H2O [cytosol] + Butanesulfonate [periplasm] => ADP [cytosol] + Butanesulfonate [cytosol] + H+ [cytosol] + Phosphate [cytosol]
   Genes: (YP_002411168.1 and YP_002411169.1 and YP_002411170.1) or (YP_002411882.1 and YP_002411883.1 and YP_002411885.1)

63. Butyrate transport via proton symport, reversible (periplasm)
   Butyrate (n-C4:0) [periplasm] + H+ [periplasm] <=> Butyrate (n-C4:0) [cytosol] + H+ [cytosol]
   Genes: YP_002413273.1

64. Benzoate transport in via proton symport (periplasm)
   H+ [periplasm] + Benzoate [periplasm] => H+ [cytosol] + Benzoate [cytosol]
   Genes: YP_002413786.1

65. L-Cysteinylglycine (Cys-Gly) transport via ABC system (periplasm)
   ATP [cytosol] + H2O [cytosol] + Cys-Gly [periplasm] => ADP [cytosol] + Cys-Gly [cytosol] + H+ [cytosol] + Phosphate [cytosol]
   Genes: (YP_002412338.1 and YP_002412340.1 and YP_002412342.1 and YP_002413229.1 and YP_002415232.1) or (YP_002414692.1 and YP_002414693.1 and YP_002414694.1 and YP_002414695.1 and YP_002414697.1)

66. Choline transport via ABC system (periplasm)
   ATP [cytosol] + H2O [cytosol] + Choline [periplasm] => ADP [cytosol] + Choline [cytosol] + H+ [cytosol] + Phosphate [cytosol]
   Genes: YP_002413176.1 and YP_002413177.1 and YP_002413178.1 and YP_002413179.1

67. Choline transport via proton symport (periplasm)
   Choline [periplasm] + H+ [periplasm] => Choline [cytosol] + H+ [cytosol]
   Genes: YP_002411117.1 or YP_002412818.1 or YP_002415432.1

68. Chitobiose transport via PEP:Pyr PTS (periplasm)
   Phosphoenolpyruvate [cytosol] + N,N'-diacetylchitobiose [periplasm] => Diacetylchitobiose-6-phosphate [cytosol] + Pyruvate [cytosol]
   Genes: YP_002413443.1

69. CO2 transporter via diffusion (periplasm)
   CO2 [periplasm] <=> CO2 [cytosol]
   Genes: none (spontaneous)

70. L-carnitine transport via ABC system (periplasm)
   ATP [cytosol] + H2O [cytosol] + L-Carnitine [periplasm] => ADP [cytosol] + L-Carnitine [cytosol] + H+ [cytosol] + Phosphate [cytosol]
   Genes: YP_002413696.1 and YP_002413697.1 and YP_002413698.1

71. L-carnitine outward transport (H+ antiport)
   L-Carnitine [periplasm] + H+ [periplasm] <=> L-Carnitine [cytosol] + H+ [cytosol]
   Genes: YP_002415245.1

72. Carnitine/butyrobetaine antiporter (periplasm)
   Gamma-butyrobetaine [cytosol] + L-Carnitine [periplasm] => L-Carnitine [cytosol] + Gamma-butyrobetaine [periplasm]
   Genes: YP_002410820.1

73. Cytosine transport in via proton symport (periplasm)
   Cytosine [periplasm] + H+ [periplasm] => Cytosine [cytosol] + H+ [cytosol]
   Genes: YP_002411142.1

74. Crotonobetaine transport via ABC system (periplasm)
   ATP [cytosol] + H2O [cytosol] + Crotonobetaine [periplasm] => ADP [cytosol] + Crotonobetaine [cytosol] + H+ [cytosol] + Phosphate [cytosol]
   Genes: YP_002413696.1 and YP_002413697.1 and YP_002413698.1

75. Cronobetaine outward transport (H+ antiport)
   Crotonobetaine [periplasm] + H+ [periplasm] <=> Crotonobetaine [cytosol] + H+ [cytosol]
   Genes: YP_002415245.1

76. Cyanate transport via proton symport (periplasm)
   Cyanate [periplasm] + H+ [periplasm] => Cyanate [cytosol] + H+ [cytosol]
   Genes: YP_002411147.2 or YP_002412808.1

77. D-cysteine uptake via ABC system (periplasm)
   ATP [cytosol] + H2O [cytosol] + D-Cysteine [periplasm] => ADP [cytosol] + D-Cysteine [cytosol] + H+ [cytosol] + Phosphate [cytosol]

78. Cytidine transport in via proton symport (periplasm)
   Cytidine [periplasm] + H+ [periplasm] <=> Cytidine [cytosol] + H+ [cytosol]
   Genes: YP_002413429.1 or YP_002414001.1

79. Deoxyadenosine transport in via proton symport (periplasm)
   Deoxyadenosine [periplasm] + H+ [periplasm] => Deoxyadenosine [cytosol] + H+ [cytosol]
   Genes: YP_002413429.1 or YP_002414001.1

80. D-alanine transport in via proton symport (periplasm)
   D-Alanine [periplasm] + H+ [periplasm] => D-Alanine [cytosol] + H+ [cytosol]
   Genes: YP_002414952.1 or YP_002415339.1

81. M-diaminopimelic acid ABC transport (periplasm)
   ATP [cytosol] + H2O [cytosol] + Meso-2,6-Diaminoheptanedioate [periplasm] => Meso-2,6-Diaminoheptanedioate [cytosol] + ADP [cytosol] + H+ [cytosol] + Phosphate [cytosol]

82. Deoxycytidine transport in via proton symport (periplasm)
   Deoxycytidine [periplasm] + H+ [periplasm] => Deoxycytidine [cytosol] + H+ [cytosol]
   Genes: YP_002413429.1 or YP_002414001.1

83. 2-dehydro-3-deoxy-D-gluconate transport via proton symport, reversible (periplasm)
   2-Dehydro-3-deoxy-D-gluconate [periplasm] + H+ [periplasm] <=> 2-Dehydro-3-deoxy-D-gluconate [cytosol] + H+ [cytosol]
   Genes: YP_002415053.1

84. Deoxyguanosine transport in via proton symport (periplasm)
   Deoxyguanosine [periplasm] + H+ [periplasm] => Deoxyguanosine [cytosol] + H+ [cytosol]
   Genes: YP_002414001.1

85. Dihydroxyacetone transport via facilitated diffusion (periplasm)
   Dihydroxyacetone [periplasm] <=> Dihydroxyacetone [cytosol]

86. Deoxyinosine transport in via proton symport (periplasm)
   Deoxyinosine [periplasm] + H+ [periplasm] => Deoxyinosine [cytosol] + H+ [cytosol]
   Genes: YP_002414001.1

87. D-lactate transport via proton symport (periplasm)
   H+ [periplasm] + D-Lactate [periplasm] <=> H+ [cytosol] + D-Lactate [cytosol]
   Genes: YP_002411436.4 or YP_002414115.1 or YP_002414757.1

88. Deoxy D ribose transport via proton symport periplasm
   H+ [periplasm] + Deoxyribose [periplasm] <=> H+ [cytosol] + Deoxyribose [cytosol]

89. D-serine transport in via proton symport (periplasm)
   H+ [periplasm] + D-Serine [periplasm] => H+ [cytosol] + D-Serine [cytosol]
   Genes: YP_002414952.1 or YP_002415339.1

90. Deoxyuridine transport in via proton symport (periplasm)
   Deoxyuridine [periplasm] + H+ [periplasm] => Deoxyuridine [cytosol] + H+ [cytosol]
   Genes: YP_002413429.1 or YP_002414001.1

91. 1-deoxy-d-xyluose transport
   H+ [periplasm] + 1-deoxy-D-xylulose [periplasm] => 1-deoxy-D-xylulose [cytosol] + H+ [cytosol]

92. Ethanesulfonate transport via ABC system (periplasm)
   ATP [cytosol] + H2O [cytosol] + Ethanesulfonate [periplasm] => ADP [cytosol] + Ethanesulfonate [cytosol] + H+ [cytosol] + Phosphate [cytosol]
   Genes: YP_002411882.1 and YP_002411883.1 and YP_002411885.1

93. Ethanol reversible transport via diffusion (periplasm)
   Ethanol [periplasm] <=> Ethanol [cytosol]
   Genes: none (spontaneous)

94. Fructose-6-phosphate transport via phosphate antiport (periplasm)
   2 Phosphate [cytosol] + D-Fructose 6-phosphate [periplasm] => D-Fructose 6-phosphate [cytosol] + 2 Phosphate [periplasm]
   Genes: YP_002414829.1

95. Formaldehyde transport via diffusion (periplasm)
   Formaldehyde [periplasm] <=> Formaldehyde [cytosol]
   Genes: none (spontaneous)

96. Iron (II) transport via ABC system (GTP) (periplasm)
   GTP [cytosol] + H2O [cytosol] + Fe2+ [periplasm] => Fe2+ [cytosol] + GDP [cytosol] + H+ [cytosol] + Phosphate [cytosol]
   Genes: YP_002412244.1

97. Iron (III) transport via ABC system (GTP) (periplasm)
   GTP [cytosol] + H2O [cytosol] + Fe3+ [periplasm] => Fe3+ [cytosol] + GDP [cytosol] + H+ [cytosol] + Phosphate [cytosol]
   Genes: YP_002412244.1

98. Enterochelin transport2 via ABC system periplasm
   ATP [cytosol] + Enterochelin [cytosol] + H2O [cytosol] => ADP [cytosol] + H+ [cytosol] + Phosphate [cytosol] + Enterochelin [periplasm]
   Genes: YP_002411291.1

99. Enterochelin transport (secretion)
   Enterochelin [cytosol] + H+ [periplasm] => H+ [cytosol] + Enterochelin [periplasm]
   Genes: YP_002411445.1

100. Formamide transport
   Formamide [cytosol] <=> Formamide [periplasm]

101. Fructose transport via PEP:Pyr PTS (f6p generating) (periplasm)
   Phosphoenolpyruvate [cytosol] + D-Fructose [periplasm] => D-Fructose 6-phosphate [cytosol] + Pyruvate [cytosol]
   Genes: (YP_002413442.1 and YP_002415156.1 and YP_002415157.1 and YP_002415158.1) or (YP_002412834.1 and YP_002412835.1 and YP_002412836.4 and YP_002413442.1 and YP_002413443.1)

102. D-fructose transport via PEP:Pyr PTS (periplasm)
   Phosphoenolpyruvate [cytosol] + D-Fructose [periplasm] => D-Fructose 1-phosphate [cytosol] + Pyruvate [cytosol]
   Genes: YP_002413217.1 and YP_002413219.1 and YP_002413442.1 and YP_002413443.1

103. D-fructuronate transport via proton symport, reversible (periplasm)
   D-Fructuronate [periplasm] + H+ [periplasm] <=> D-Fructuronate [cytosol] + H+ [cytosol]
   Genes: YP_002415507.1

104. L-fucose transport via proton symport (periplasm)
   L-Fucose [periplasm] + H+ [periplasm] <=> L-Fucose [cytosol] + H+ [cytosol]
   Genes: YP_002413816.1

105. Fumarate transport via proton symport (2 H) (periplasm)
   Fumarate [periplasm] + 2 H+ [periplasm] => Fumarate [cytosol] + 2 H+ [cytosol]
   Genes: YP_002414681.1

106. Succinate:fumarate antiporter (periplasm)
   Succinate [cytosol] + Fumarate [periplasm] <=> Fumarate [cytosol] + Succinate [periplasm]
   Genes: YP_002411474.1 or YP_002415257.1 or YP_002415272.1

107. Succinate transport via proton symport (2 H) (periplasm)
   2 H+ [periplasm] + Succinate [periplasm] => 2 H+ [cytosol] + Succinate [cytosol]
   Genes: YP_002414681.1

108. Citrate transport via succinate antiport (periplasm)
   Succinate [cytosol] + Citrate [periplasm] => Citrate [cytosol] + Succinate [periplasm]
   Genes: YP_002411465.1

109. Succintate transport via proton symport (3 H) (periplasm)
   3 H+ [periplasm] + Succinate [periplasm] => 3 H+ [cytosol] + Succinate [cytosol]
   Genes: YP_002415257.1 or YP_002415272.1

110. Tartrate/succinate antiporter (periplasm)
   Succinate [cytosol] + L-tartrate [periplasm] <=> L-tartrate [cytosol] + Succinate [periplasm]
   Genes: YP_002414207.1

111. Fumarate transport via proton symport (3 H) (periplasm)
   Fumarate [periplasm] + 3 H+ [periplasm] => Fumarate [cytosol] + 3 H+ [cytosol]
   Genes: YP_002411474.1 or YP_002415257.1 or YP_002415272.1

112. Sn-glycerol-3-phosphocholine transport via ABC system (periplasm)
   ATP [cytosol] + H2O [cytosol] + Sn-Glycero-3-phosphocholine [periplasm] => ADP [cytosol] + Sn-Glycero-3-phosphocholine [cytosol] + H+ [cytosol] + Phosphate [cytosol]
   Genes: YP_002414563.1 and YP_002414564.1 and YP_002414565.1 and YP_002414566.1

113. Sn-glycerol-3-phosphoethanolamine transport via ABC system (periplasm)
   ATP [cytosol] + H2O [cytosol] + Sn-Glycero-3-phosphoethanolamine [periplasm] => ADP [cytosol] + Sn-Glycero-3-phosphoethanolamine [cytosol] + H+ [cytosol] + Phosphate [cytosol]
   Genes: YP_002414563.1 and YP_002414564.1 and YP_002414565.1 and YP_002414566.1

114. Sn-glycerol-3-phosphoglycerol transport via ABC system (periplasm)
   ATP [cytosol] + H2O [cytosol] + Glycerophosphoglycerol [periplasm] => ADP [cytosol] + Glycerophosphoglycerol [cytosol] + H+ [cytosol] + Phosphate [cytosol]
   Genes: YP_002414563.1 and YP_002414564.1 and YP_002414565.1 and YP_002414566.1

115. Sn-glycerol-3-phosphoethanolamine transport via ABC system (periplasm)
   ATP [cytosol] + H2O [cytosol] + Sn-Glycero-3-phospho-1-inositol [periplasm] => ADP [cytosol] + Sn-Glycero-3-phospho-1-inositol [cytosol] + H+ [cytosol] + Phosphate [cytosol]
   Genes: YP_002414563.1 and YP_002414564.1 and YP_002414565.1 and YP_002414566.1

116. Sn-glycerol-3-phosphoserine transport via ABC system (periplasm)
   ATP [cytosol] + H2O [cytosol] + Glycerophosphoserine [periplasm] => ADP [cytosol] + Glycerophosphoserine [cytosol] + H+ [cytosol] + Phosphate [cytosol]
   Genes: YP_002414563.1 and YP_002414564.1 and YP_002414565.1 and YP_002414566.1

117. Glucose-6-phosphate transport via phosphate antiport (periplasm)
   2 Phosphate [cytosol] + D-Glucose 6-phosphate [periplasm] => D-Glucose 6-phosphate [cytosol] + 2 Phosphate [periplasm]
   Genes: YP_002414829.1

118. D-galactose transport via ABC system (periplasm), EC 3.6.3.17
   ATP [cytosol] + H2O [cytosol] + D-Galactose [periplasm] => ADP [cytosol] + D-Galactose [cytosol] + H+ [cytosol] + Phosphate [cytosol]
   Genes: (YP_002413195.1 and YP_002413196.1 and YP_002413197.1) or (YP_002415356.1 and YP_002415357.1 and YP_002415358.6 and YP_002415359.1)

119. L-galactonate transport via proton symport (periplasm)
   L-Galactonate [periplasm] + H+ [periplasm] => L-Galactonate [cytosol] + H+ [cytosol]

120. D-galactonate transport via proton symport (periplasm)
   D-Galactonate [periplasm] + H+ [periplasm] => D-Galactonate [cytosol] + H+ [cytosol]
   Genes: YP_002414856.1

121. D-galactarte transport via proton symport, reversible (periplasm)
   D-Galactarate [periplasm] + H+ [periplasm] <=> D-Galactarate [cytosol] + H+ [cytosol]
   Genes: YP_002413804.1 or YP_002414268.1

122. D-galactose transport in via proton symport (periplasm)
   D-Galactose [periplasm] + H+ [periplasm] => D-Galactose [cytosol] + H+ [cytosol]
   Genes: YP_002413977.1

123. Galactitol transport via PEP:Pyr PTS (periplasm)
   Phosphoenolpyruvate [cytosol] + Galactitol [periplasm] => Galactitol 1-phosphate [cytosol] + Pyruvate [cytosol]
   Genes: YP_002413140.1 and YP_002413141.1 and YP_002413142.1 and YP_002413442.1 and YP_002413443.1

124. D-galacturonate transport via proton symport, reversible (periplasm)
   D-Galacturonate [periplasm] + H+ [periplasm] <=> D-Galacturonate [cytosol] + H+ [cytosol]
   Genes: YP_002411281.1 or YP_002411759.1 or YP_002414236.1

125. D-Glucosamine 6-phosphate transport via phosphate antiport (periplasm)
   2 Phosphate [cytosol] + D-Glucosamine 6-phosphate [periplasm] => D-Glucosamine 6-phosphate [cytosol] + 2 Phosphate [periplasm]
   Genes: YP_002414829.1

126. D-glucosamine transport via PEP:Pyr PTS (periplasm)
   Phosphoenolpyruvate [cytosol] + D-Glucosamine [periplasm] => D-Glucosamine 6-phosphate [cytosol] + Pyruvate [cytosol]
   Genes: (YP_002413442.1 and YP_002415156.1 and YP_002415157.1 and YP_002415158.1) or (YP_002412834.1 and YP_002412835.1 and YP_002412836.4 and YP_002413442.1 and YP_002413443.1)

127. D-glucose transport via ABC system (periplasm), EC 3.6.3.17
   ATP [cytosol] + H2O [cytosol] + D-Glucose [periplasm] => ADP [cytosol] + D-Glucose [cytosol] + H+ [cytosol] + Phosphate [cytosol]
   Genes: YP_002413195.1 and YP_002413196.1 and YP_002413197.1

128. D-gluconate transport via proton symport, reversible (periplasm)
   D-Gluconate [periplasm] + H+ [periplasm] <=> D-Gluconate [cytosol] + H+ [cytosol]
   Genes: YP_002414525.1 or YP_002414550.1 or YP_002415390.1 or YP_002415507.1

129. D-glucose transport via PEP:Pyr PTS (periplasm)
   Phosphoenolpyruvate [cytosol] + D-Glucose [periplasm] => D-Glucose 6-phosphate [cytosol] + Pyruvate [cytosol]
   Genes: (YP_002413442.1 and YP_002413444.1) or (YP_002412031.1 and YP_002413442.1 and YP_002413444.1) or (YP_002412031.1 and YP_002413442.1 and YP_002413443.1 and YP_002413444.1) or (YP_002412640.1 and YP_002413442.1 and YP_002413443.1 and YP_002413444.1) or (YP_002413442.1 and YP_002415156.1 and YP_002415157.1 and YP_002415158.1) or (YP_002412834.1 and YP_002412835.1 and YP_002412836.4 and YP_002413442.1 and YP_002413443.1)

130. D-glucarate transport via proton symport, reversible (periplasm)
   D-Glucarate [periplasm] + H+ [periplasm] <=> D-Glucarate [cytosol] + H+ [cytosol]
   Genes: YP_002413804.1 or YP_002414268.1

131. D-glucose transport in via proton symport (periplasm)
   D-Glucose [periplasm] + H+ [periplasm] => D-Glucose [cytosol] + H+ [cytosol]
   Genes: YP_002413977.1

132. D-glucuronate transport via proton symport, reversible (periplasm)
   D-Glucuronate [periplasm] + H+ [periplasm] <=> D-Glucuronate [cytosol] + H+ [cytosol]
   Genes: YP_002411281.1 or YP_002411759.1 or YP_002414236.1 or YP_002415053.1

133. L-glutamine transport via ABC system (periplasm), EC 3.6.3.21
   ATP [cytosol] + H2O [cytosol] + L-Glutamine [periplasm] => ADP [cytosol] + L-Glutamine [cytosol] + H+ [cytosol] + Phosphate [cytosol]
   Genes: YP_002411706.1 and YP_002411707.1 and YP_002411708.1

134. L-glutamate transport via ABC system (periplasm), EC 3.6.3.21
   ATP [cytosol] + H2O [cytosol] + L-Glutamate [periplasm] => ADP [cytosol] + L-Glutamate [cytosol] + H+ [cytosol] + Phosphate [cytosol]
   Genes: (YP_002411505.1 and YP_002411506.1 and YP_002411507.1 and YP_002411508.1) or (YP_002414402.1 and YP_002414403.1 and YP_002414404.1 and YP_002414405.1)

135. 4-aminobutyrate/glutamate antiport (periplasm)
   4-Aminobutanoate [cytosol] + L-Glutamate [periplasm] <=> L-Glutamate [cytosol] + 4-Aminobutanoate [periplasm]
   Genes: YP_002412482.1

136. 4-aminobutyrate transport in via proton symport (periplasm)
   4-Aminobutanoate [periplasm] + H+ [periplasm] => 4-Aminobutanoate [cytosol] + H+ [cytosol]
   Genes: YP_002413680.1

137. L-glutamate transport via proton symport, reversible (periplasm)
   L-Glutamate [periplasm] + H+ [periplasm] <=> L-Glutamate [cytosol] + H+ [cytosol]
   Genes: YP_002411569.1 or YP_002415218.1

138. Na+/glutamate symport (periplasm)
   L-Glutamate [periplasm] + Sodium [periplasm] => L-Glutamate [cytosol] + Sodium [cytosol]
   Genes: YP_002414806.1

139. Glyceraldehyde facilitated diffusion (periplasm)
   D-Glyceraldehyde [periplasm] <=> D-Glyceraldehyde [cytosol]
   Genes: YP_002415070.1

140. Glycine betaine transport via ABC system (periplasm)
   ATP [cytosol] + H2O [cytosol] + Glycine betaine [periplasm] => ADP [cytosol] + Glycine betaine [cytosol] + H+ [cytosol] + Phosphate [cytosol]
   Genes: YP_002413176.1 and YP_002413177.1 and YP_002413178.1 and YP_002413179.1

141. Glycine betaine transport via proton symport (periplasm)
   Glycine betaine [periplasm] + H+ [periplasm] => Glycine betaine [cytosol] + H+ [cytosol]
   Genes: YP_002412818.1 or YP_002415245.1

142. Sn-Glycerol 2-phosphate transport via ABC system (periplasm)
   ATP [cytosol] + H2O [cytosol] + Glycerol 2-phosphate [periplasm] => ADP [cytosol] + Glycerol 2-phosphate [cytosol] + H+ [cytosol] + Phosphate [cytosol]
   Genes: YP_002414563.1 and YP_002414564.1 and YP_002414565.1 and YP_002414566.1

143. Sn-Glycerol 3-phosphate transport via ABC system (periplasm), EC 3.6.3.20
   ATP [cytosol] + H2O [cytosol] + Glycerol 3-phosphate [periplasm] => ADP [cytosol] + Glycerol 3-phosphate [cytosol] + H+ [cytosol] + Phosphate [cytosol]
   Genes: YP_002414563.1 and YP_002414564.1 and YP_002414565.1 and YP_002414566.1

144. Glycerol-3-phosphate : phosphate antiporter (periplasm)
   Phosphate [cytosol] + Glycerol 3-phosphate [periplasm] => Glycerol 3-phosphate [cytosol] + Phosphate [periplasm]
   Genes: YP_002413291.1

145. D-glycerate transport via proton symport, reversible (periplasm)
   (R)-Glycerate [periplasm] + H+ [periplasm] <=> (R)-Glycerate [cytosol] + H+ [cytosol]
   Genes: YP_002413804.1 or YP_002414268.1

146. Glycolate transport via proton symport, reversible (periplasm)
   Glycolate [periplasm] + H+ [periplasm] <=> Glycolate [cytosol] + H+ [cytosol]
   Genes: YP_002411436.4 or YP_002414115.1 or YP_002414757.1

147. Glycolate transport via sodium symport (periplasm)
   Glycolate [periplasm] + Sodium [periplasm] => Glycolate [cytosol] + Sodium [cytosol]
   Genes: YP_002415208.1

148. Glycerol transport via channel (periplasm)
   Glycerol [cytosol] <=> Glycerol [periplasm]
   Genes: YP_002415070.1 (can also be spontaneous)

149. Glycine transport in via proton symport (periplasm)
   Glycine [periplasm] + H+ [periplasm] => Glycine [cytosol] + H+ [cytosol]
   Genes: YP_002412818.1 or YP_002414952.1 or YP_002415339.1

150. Glycine transport in via sodium symport (periplasm)
   Glycine [periplasm] + Sodium [periplasm] => Glycine [cytosol] + Sodium [cytosol]
   Genes: YP_002410787.1

151. Guanosine transport in via proton symport (periplasm)
   Guanosine [periplasm] + H+ [periplasm] => Guanosine [cytosol] + H+ [cytosol]
   Genes: YP_002414001.1

152. Guanine transport in via proton symport (periplasm)
   Guanine [periplasm] + H+ [periplasm] => Guanine [cytosol] + H+ [cytosol]
   Genes: YP_002414807.1

153. H2O transport via diffusion (periplasm)
   H2O [periplasm] <=> H2O [cytosol]
   Genes: YP_002411823.1 (can also be spontaneous)

154. H2s transport (periplasm)
   Hydrogen sulfide [cytosol] => Hydrogen sulfide [periplasm]
   Genes: none (spontaneous)

155. Hydrogen transport diffusion (periplasm)
   H2 [periplasm] <=> H2 [cytosol]
   Genes: none (spontaneous)

156. 3-hydroxycinnamic acid transport via proton symport, reversible (periplasm)
   3-hydroxycinnamic acid [periplasm] + H+ [periplasm] <=> 3-hydroxycinnamic acid [cytosol] + H+ [cytosol]
   Genes: YP_002411159.1

157. Hexanoate transport via proton symport, reversible (periplasm)
   H+ [periplasm] + Hexanoate (n-C6:0) [periplasm] <=> H+ [cytosol] + Hexanoate (n-C6:0) [cytosol]
   Genes: YP_002413273.1

158. L-histidine transport via ABC system (periplasm), EC 3.6.3.21
   ATP [cytosol] + H2O [cytosol] + L-Histidine [periplasm] => ADP [cytosol] + H+ [cytosol] + L-Histidine [cytosol] + Phosphate [cytosol]
   Genes: (YP_002413355.1 and YP_002413356.1 and YP_002413357.1 and YP_002413358.1) or (YP_002414402.1 and YP_002414403.1 and YP_002414404.1 and YP_002414405.1)

159. L-histidine reversible transport via proton symport (periplasm)
   H+ [periplasm] + L-Histidine [periplasm] <=> H+ [cytosol] + L-Histidine [cytosol]
   Genes: YP_002410888.1

160. L-homoserineserine efflux via proton symport
   L-Homoserine [cytosol] + H+ [periplasm] => H+ [cytosol] + L-Homoserine [periplasm]
   Genes: YP_002411710.1 or YP_002412815.1 or YP_002414976.1

161. 3-(3-hydroxyphenyl)propionate transport via proton symport, reversible (periplasm)
   3-(3-hydroxy-phenyl)propionate [periplasm] + H+ [periplasm] <=> 3-(3-hydroxy-phenyl)propionate [cytosol] + H+ [cytosol]
   Genes: YP_002411159.1

162. ICITt kt
   H+ [periplasm] + Isocitrate [periplasm] <=> H+ [cytosol] + Isocitrate [cytosol]

163. L-idonate transport via proton symport, reversible (periplasm), EC 3.6.3
   H+ [periplasm] + L-Idonate [periplasm] <=> H+ [cytosol] + L-Idonate [cytosol]
   Genes: YP_002415390.1

Subsystem: Transport, Inner Membrane